One subsystem of SRR9220573.asm1 (Gibbons-Lab/2021_microbiome_course_data), a genome-scale metabolic model of an organism or community that the file does not name: 57 reactions and 24 genes.
The model file names no subsystems; reactions are grouped by the subsystem or pathway that their identifiers have in BiGG, VMH, KEGG or MetaCyc, so a group may be only a fragment of its pathway.

- Flavin adenine dinucleotide oxidized + Stearoyl-CoA (n-C18:0CoA) ⇌ Flavin adenine dinucleotide reduced + Trans-Octadec-2-enoyl-CoA in the cytosol. Acyl-CoA dehydrogenase (octadecanoyl-CoA), encoded by k141_18_14 or k141_32_159.
- Octadecenoyl-CoA (n-C18:1CoA) ⇌ Trans-Octadec-2-enoyl-CoA in the cytosol. 3-cis-2-trans-enoyl-CoA isomerase (EC 5.3.3.8), encoded by k141_12_310 or k141_27_79 or k141_32_162.
- (S)-3-Hydroxyoctadecanoyl-CoA ⇌ H2O + Trans-Octadec-2-enoyl-CoA in the cytosol. 3-hydroxyacyl-CoA dehydratase (3-hydroxyoctadecanoyl-CoA) (EC 4.2.1.134, 4.2.1.17), encoded by k141_12_221 or k141_12_310 or k141_27_79 or k141_32_162.
- Tetradecenoyl-CoA (n-C14:1CoA) ⇌ Trans-Tetradec-2-enoyl-CoA in the cytosol. 3-cis-2-trans-enoyl-CoA isomerase (EC 5.3.3.8), encoded by k141_12_310 or k141_27_79 or k141_32_162.
- Flavin adenine dinucleotide oxidized + Tetradecanoyl-CoA (n-C14:0CoA) ⇌ Flavin adenine dinucleotide reduced + Trans-Tetradec-2-enoyl-CoA in the cytosol. Acyl-CoA dehydrogenase (tetradecanoyl-CoA) (EC 1.3.3.6, 1.3.8.7, 1.3.8.8, 1.3.8.9, 1.3.99.-, 1.3.99.3), encoded by k141_18_14 or k141_32_159.
- (S)-3-Hydroxytetradecanoyl-CoA ⇌ H2O + Trans-Tetradec-2-enoyl-CoA in the cytosol. 3-hydroxyacyl-CoA dehydratase (3-hydroxytetradecanoyl-CoA) (EC 4.2.1.17, 4.2.1.74), encoded by k141_10_144 or k141_12_221 or k141_12_310 or k141_27_79 or k141_32_162.
- Hexadecenoyl-CoA (n-C16:1CoA) ⇌ Trans-Hexadec-2-enoyl-CoA in the cytosol. 3-cis-2-trans-enoyl-CoA isomerase (EC 5.3.3.8), encoded by k141_12_310 or k141_27_79 or k141_32_162.
- Flavin adenine dinucleotide oxidized + Palmitoyl-CoA (n-C16:0CoA) ⇌ Flavin adenine dinucleotide reduced + Trans-Hexadec-2-enoyl-CoA in the cytosol. Acyl-CoA dehydrogenase (hexadecanoyl-CoA) (EC 1.3.3.6, 1.3.8.7, 1.3.8.8, 1.3.8.9, 1.3.99.-, 1.3.99.3), encoded by k141_18_14 or k141_32_159.
- (S)-3-Hydroxyhexadecanoyl-CoA ⇌ H2O + Trans-Hexadec-2-enoyl-CoA in the cytosol. 3-hydroxyacyl-CoA dehydratase (3-hydroxyhexadecanoyl-CoA) (EC 4.2.1.17, 4.2.1.74), encoded by k141_10_144 or k141_12_221 or k141_12_310 or k141_27_79 or k141_32_162.
- 3-Oxododecanoyl-CoA + Coenzyme A → Acetyl-CoA + Decanoyl-CoA (n-C10:0CoA) in the cytosol. 3-ketoacyl-CoA thiolase, encoded by k141_12_220 or k141_16_269 or k141_27_78.
- 2 Acetyl-CoA ⇌ Acetoacetyl-CoA + Coenzyme A in the cytosol. Acetyl-CoA C-acetyltransferase (EC 2.3.1.9), encoded by k141_12_220 or k141_12_346 or k141_16_269 or k141_20_103 or k141_27_78 or k141_39_75.
- Acetoacetyl-CoA + H+ + Nicotinamide adenine dinucleotide - reduced ⇌ (S)-3-Hydroxybutanoyl-CoA + Nicotinamide adenine dinucleotide in the cytosol. 3-hydroxyacyl-CoA dehydrogenase (acetoacetyl-CoA) (EC 1.1.1.35), encoded by k141_12_221 or k141_23_271 or k141_27_79.
- (S)-3-Hydroxybutanoyl-CoA ⇌ Crotonoyl-CoA + H2O in the cytosol. 3-hydroxyacyl-CoA dehydratase (3-hydroxybutanoyl-CoA) (EC 4.2.1.150, 4.2.1.17, 4.2.1.55), encoded by k141_12_221 or k141_12_310 or k141_27_79 or k141_32_162.
- Crotonoyl-CoA + Flavin adenine dinucleotide reduced → Butanoyl-CoA + Flavin adenine dinucleotide oxidized in the cytosol. Acyl-CoA dehydrogenase (butanoyl-CoA), encoded by k141_9_124 or k141_9_127.
- Acetyl-CoA + Butanoyl-CoA ⇌ 3-Oxohexanoyl-CoA + Coenzyme A in the cytosol. Acetyl-CoA C-acyltransferase (butanoyl-CoA) (r) (EC 2.3.1.16, 2.3.1.9), encoded by k141_12_220 or k141_12_346 or k141_27_78 or k141_39_75.
- 3-Oxohexanoyl-CoA + Coenzyme A → Acetyl-CoA + Butanoyl-CoA in the cytosol. 3-ketoacyl-CoA thiolase, encoded by k141_12_220 or k141_16_269 or k141_27_78.
- Acetyl-CoA + Hexanoyl-CoA (n-C6:0CoA) ⇌ 3-Oxooctanoyl-CoA + Coenzyme A in the cytosol. Acetyl-CoA C-acyltransferase (hexanoyl-CoA) (r) (EC 2.3.1.9), encoded by k141_12_220 or k141_12_346 or k141_27_78 or k141_39_75.
- 3-Oxooctanoyl-CoA + Coenzyme A → Acetyl-CoA + Hexanoyl-CoA (n-C6:0CoA) in the cytosol. 3-ketoacyl-CoA thiolase, encoded by k141_12_220 or k141_16_269 or k141_27_78.
- Acetyl-CoA + Octanoyl-CoA (n-C8:0CoA) ⇌ 3-Oxodecanoyl-CoA + Coenzyme A in the cytosol. Acetyl-CoA C-acyltransferase (octanoyl-CoA) (r) (EC 2.3.1.16, 2.3.1.9), encoded by k141_12_220 or k141_12_346 or k141_27_78 or k141_39_75.
- 3-Oxodecanoyl-CoA + Coenzyme A → Acetyl-CoA + Octanoyl-CoA (n-C8:0CoA) in the cytosol. 3-ketoacyl-CoA thiolase, encoded by k141_12_220 or k141_16_269 or k141_27_78.
- Acetyl-CoA + Decanoyl-CoA (n-C10:0CoA) ⇌ 3-Oxododecanoyl-CoA + Coenzyme A in the cytosol. Acetyl-CoA C-acyltransferase (decanoyl-CoA) (r) (EC 2.3.1.9), encoded by k141_12_220 or k141_12_346 or k141_27_78 or k141_39_75.
- 3-Oxododecanoyl-CoA + H+ + Nicotinamide adenine dinucleotide - reduced ⇌ (S)-3-Hydroxydodecanoyl-CoA + Nicotinamide adenine dinucleotide in the cytosol. 3-hydroxyacyl-CoA dehydrogenase (3-oxododecanoyl-CoA) (EC 1.1.1.211, 1.1.1.35), encoded by k141_12_221 or k141_27_79.
- (S)-3-Hydroxydodecanoyl-CoA ⇌ Trans-Dodec-2-enoyl-CoA + H2O in the cytosol. 3-hydroxyacyl-CoA dehydratase (3-hydroxydodecanoyl-CoA) (EC 4.2.1.17, 4.2.1.74), encoded by k141_12_221 or k141_12_310 or k141_27_79 or k141_32_162.
- Dodecanoyl-CoA (n-C12:0CoA) + Flavin adenine dinucleotide oxidized ⇌ Trans-Dodec-2-enoyl-CoA + Flavin adenine dinucleotide reduced in the cytosol. Acyl-CoA dehydrogenase (dodecanoyl-CoA) (EC 1.3.3.6, 1.3.8.7, 1.3.8.8, 1.3.99.-, 1.3.99.3), encoded by k141_18_14 or k141_32_159.
- (S)-3-Hydroxydodecanoyl-CoA + Nicotinamide adenine dinucleotide → 3-Oxododecanoyl-CoA + H+ + Nicotinamide adenine dinucleotide - reduced in the cytosol. 3-hydroxyacyl-CoA dehydrogenase (3-oxododecanoyl-CoA) (EC 1.1.1.211, 1.1.1.35), encoded by k141_12_221 or k141_27_79.
- Acetyl-CoA + Dodecanoyl-CoA (n-C12:0CoA) ⇌ 3-Oxotetradecanoyl-CoA + Coenzyme A in the cytosol. Acetyl-CoA C-acyltransferase (dodecanoyl-CoA) (r) (EC 2.3.1.16, 2.3.1.9), encoded by k141_12_220 or k141_12_346 or k141_27_78 or k141_39_75.
- 3-Oxotetradecanoyl-CoA + Coenzyme A → Acetyl-CoA + Dodecanoyl-CoA (n-C12:0CoA) in the cytosol. 3-ketoacyl-CoA thiolase, encoded by k141_12_220 or k141_16_269 or k141_27_78.
- Acetyl-CoA + Tetradecanoyl-CoA (n-C14:0CoA) ⇌ 3-Oxohexadecanoyl-CoA + Coenzyme A in the cytosol. Acetyl-CoA C-acyltransferase (tetradecanoyl-CoA) (r) (EC 2.3.1.155, 2.3.1.16, 2.3.1.9), encoded by k141_12_220 or k141_12_346 or k141_27_78 or k141_39_75.
- 3-Oxohexadecanoyl-CoA + Coenzyme A → Acetyl-CoA + Tetradecanoyl-CoA (n-C14:0CoA) in the cytosol. 3-ketoacyl-CoA thiolase, encoded by k141_12_220 or k141_16_269 or k141_27_78.
- 3-Oxooctadecanoyl-CoA + Coenzyme A ⇌ Acetyl-CoA + Palmitoyl-CoA (n-C16:0CoA) in the cytosol. Acetyl-CoA acyltransferase (hexadecanoyl-CoA), (r), encoded by k141_12_220 or k141_12_346 or k141_16_269 or k141_27_78 or k141_39_75.
- Acetyl-CoA + ATP + Bicarbonate → ADP + H+ + Malonyl CoA + Phosphate in the cytosol. Acetyl-CoA carboxylase (EC 6.4.1.2), encoded by k141_12_260 or k141_32_17 or k141_32_507 or k141_32_508 or (k141_12_260 and k141_32_508) or (k141_32_17 and k141_32_508) or (k141_32_507 and k141_32_508) or (k141_12_260 and k141_32_17 and k141_32_507 and k141_32_508) or (k141_12_260 and k141_32_17 and k141_32_507 and k141_32_508 and k141_35_2).
- Acyl carrier protein + Malonyl CoA ⇌ Coenzyme A + Malonyl-[acyl-carrier protein] in the cytosol. Malonyl-CoA-ACP transacylase (EC 2.3.1.-, 2.3.1.0, 2.3.1.39, 2.3.1.85, 2.3.1.86), encoded by k141_36_197 or (k141_36_197 and k141_36_199).
- Acetyl-CoA + Oxalate ⇌ Acetate + Oxalyl-CoA in the cytosol. Acetyl-CoA:oxalate CoA-transferase, encoded by k141_16_75.
- Acetyl-CoA + Propanoyl-CoA ⇌ 3-Ocopentanoyl-CoA + Coenzyme A in the cytosol. Acetyl-CoA C-acyltransferase (3-oxovaleryl-CoA), encoded by k141_12_346 or k141_16_269 or k141_27_78 or k141_39_75.
- 3-Ocopentanoyl-CoA + H+ + Nicotinamide adenine dinucleotide - reduced ⇌ 3-Hydroxypentoyl-CoA + Nicotinamide adenine dinucleotide in the cytosol. 3-hydroxyacyl-CoA dehydrogenase (3-hydroxyacyl-CoA dehydrogenase (3-oxovaleryl-CoA)), encoded by k141_27_79.
- 3-Hydroxypentoyl-CoA ⇌ H2O + Pent-2-enoyl-CoA in the cytosol. 3-hydroxyacyl-CoA dehydratase (3-hydroxypentanoyl-CoA), encoded by k141_12_310 or k141_27_79 or k141_32_162.
- 3-Oxohexadecanoyl-CoA + H+ + Nicotinamide adenine dinucleotide - reduced ⇌ (S)-3-Hydroxyhexadecanoyl-CoA + Nicotinamide adenine dinucleotide in the cytosol. 3-hydroxyacyl-CoA dehydrogenase (3-oxohexadecanoyl-CoA) (EC 1.1.1.211, 1.1.1.35), encoded by k141_12_221 or k141_27_79.
- (S)-3-Hydroxyhexadecanoyl-CoA + Nicotinamide adenine dinucleotide → 3-Oxohexadecanoyl-CoA + H+ + Nicotinamide adenine dinucleotide - reduced in the cytosol. 3-hydroxyacyl-CoA dehydrogenase (3-oxohexadecanoyl-CoA) (EC 1.1.1.211, 1.1.1.35), encoded by k141_12_221 or k141_27_79.
- 3-Oxotetradecanoyl-CoA + H+ + Nicotinamide adenine dinucleotide - reduced ⇌ (S)-3-Hydroxytetradecanoyl-CoA + Nicotinamide adenine dinucleotide in the cytosol. 3-hydroxyacyl-CoA dehydrogenase (3-oxotetradecanoyl-CoA) (EC 1.1.1.211, 1.1.1.35), encoded by k141_12_221 or k141_27_79.
- (S)-3-Hydroxytetradecanoyl-CoA + Nicotinamide adenine dinucleotide → 3-Oxotetradecanoyl-CoA + H+ + Nicotinamide adenine dinucleotide - reduced in the cytosol. 3-hydroxyacyl-CoA dehydrogenase (3-oxotetradecanoyl-CoA) (EC 1.1.1.211, 1.1.1.35), encoded by k141_12_221 or k141_27_79.
- Flavin adenine dinucleotide oxidized + Octanoyl-CoA (n-C8:0CoA) ⇌ Flavin adenine dinucleotide reduced + Trans-Oct-2-enoyl-CoA in the cytosol. Acyl-CoA dehydrogenase (octanoyl-CoA) (EC 1.3.3.6, 1.3.8.7, 1.3.8.8, 1.3.99.-, 1.3.99.3), encoded by k141_18_14 or k141_32_159.
- (S)-3-Hydroxyoctanoyl-CoA ⇌ H2O + Trans-Oct-2-enoyl-CoA in the cytosol. 3-hydroxyacyl-CoA dehydratase (3-hydroxyoctanoyl-CoA) (EC 4.2.1.17, 4.2.1.74), encoded by k141_10_144 or k141_12_221 or k141_12_310 or k141_27_79 or k141_32_162.
- 3-Oxodecanoyl-CoA + H+ + Nicotinamide adenine dinucleotide - reduced ⇌ (S)-3-Hydroxydecanoyl-CoA + Nicotinamide adenine dinucleotide in the cytosol. 3-hydroxyacyl-CoA dehydrogenase (3-oxodecanoyl-CoA) (EC 1.1.1.211, 1.1.1.35), encoded by k141_12_221 or k141_27_79.
- (S)-3-Hydroxydecanoyl-CoA ⇌ Trans-Dec-2-enoyl-CoA + H2O in the cytosol. 3-hydroxyacyl-CoA dehydratase (3-hydroxydecanoyl-CoA) (EC 4.2.1.17, 4.2.1.74), encoded by k141_10_144 or k141_12_221 or k141_12_310 or k141_27_79 or k141_32_162.
- Decanoyl-CoA (n-C10:0CoA) + Flavin adenine dinucleotide oxidized ⇌ Trans-Dec-2-enoyl-CoA + Flavin adenine dinucleotide reduced in the cytosol. Acyl-CoA dehydrogenase (decanoyl-CoA) (EC 1.3.99.3), encoded by k141_18_14 or k141_32_159.
- (S)-3-Hydroxydecanoyl-CoA + Nicotinamide adenine dinucleotide → 3-Oxodecanoyl-CoA + H+ + Nicotinamide adenine dinucleotide - reduced in the cytosol. 3-hydroxyacyl-CoA dehydrogenase (3-oxodecanoyl-CoA) (EC 1.1.1.211, 1.1.1.35), encoded by k141_12_221 or k141_27_79.
- Flavin adenine dinucleotide oxidized + Hexanoyl-CoA (n-C6:0CoA) ⇌ Flavin adenine dinucleotide reduced + Trans-Hex-2-enoyl-CoA in the cytosol. Acyl-CoA dehydrogenase (hexanoyl-CoA) (EC 1.3.99.3), encoded by k141_18_14 or k141_32_159.
- (S)-3-Hydroxyhexanoyl-CoA ⇌ H2O + Trans-Hex-2-enoyl-CoA in the cytosol. 3-hydroxyacyl-CoA dehydratase (3-hydroxyhexanoyl-CoA) (EC 4.2.1.17, 4.2.1.74), encoded by k141_10_144 or k141_12_221 or k141_12_310 or k141_27_79 or k141_32_162.
- 3-Oxooctanoyl-CoA + H+ + Nicotinamide adenine dinucleotide - reduced ⇌ (S)-3-Hydroxyoctanoyl-CoA + Nicotinamide adenine dinucleotide in the cytosol. 3-hydroxyacyl-CoA dehydrogenase (3-oxooctanoyl-CoA) (EC 1.1.1.211, 1.1.1.35), encoded by k141_12_221 or k141_27_79.
- (S)-3-Hydroxyoctanoyl-CoA + Nicotinamide adenine dinucleotide → 3-Oxooctanoyl-CoA + H+ + Nicotinamide adenine dinucleotide - reduced in the cytosol. 3-hydroxyacyl-CoA dehydrogenase (3-oxooctanoyl-CoA) (EC 1.1.1.211, 1.1.1.35), encoded by k141_12_221 or k141_27_79.
- Butanoyl-CoA + Flavin adenine dinucleotide oxidized → Crotonoyl-CoA + Flavin adenine dinucleotide reduced in the cytosol. Acyl-CoA dehydrogenase (butanoyl-CoA) (EC 1.3.3.6, 1.3.8.1, 1.3.8.7, 1.3.99.-, 1.3.99.3), encoded by k141_18_14 or k141_32_159.
- 3-Oxohexanoyl-CoA + H+ + Nicotinamide adenine dinucleotide - reduced ⇌ (S)-3-Hydroxyhexanoyl-CoA + Nicotinamide adenine dinucleotide in the cytosol. 3-hydroxyacyl-CoA dehydrogenase (3-oxohexanoyl-CoA) (EC 1.1.1.211, 1.1.1.35), encoded by k141_12_221 or k141_27_79.
- (S)-3-Hydroxyhexanoyl-CoA + Nicotinamide adenine dinucleotide → 3-Oxohexanoyl-CoA + H+ + Nicotinamide adenine dinucleotide - reduced in the cytosol. 3-hydroxyacyl-CoA dehydrogenase (3-oxohexanoyl-CoA) (EC 1.1.1.211, 1.1.1.35), encoded by k141_12_221 or k141_27_79.
- (S)-3-Hydroxybutanoyl-CoA + Nicotinamide adenine dinucleotide → Acetoacetyl-CoA + H+ + Nicotinamide adenine dinucleotide - reduced in the cytosol. 3-hydroxyacyl-CoA dehydrogenase (acetoacetyl-CoA) (EC 1.1.1.35), encoded by k141_12_221 or k141_27_79.
- Acetoacetyl-CoA + Coenzyme A → 2 Acetyl-CoA in the cytosol. 3-ketoacyl-CoA thiolase (EC 2.3.1.9), encoded by k141_12_220 or k141_16_269 or k141_27_78.
- 3-Oxooctadecanoyl-CoA + H+ + Nicotinamide adenine dinucleotide - reduced ⇌ (S)-3-Hydroxyoctadecanoyl-CoA + Nicotinamide adenine dinucleotide in the cytosol. 3-hydroxyacyl-CoA dehydrogenase (3-oxooctadecanoyl-CoA), peroxisomal (EC 1.1.1.35), encoded by k141_12_221 or k141_27_79.
- (S)-3-Hydroxyoctadecanoyl-CoA + Nicotinamide adenine dinucleotide → 3-Oxooctadecanoyl-CoA + H+ + Nicotinamide adenine dinucleotide - reduced in the cytosol. 3-hydroxyacyl-CoA dehydrogenase (3-oxooctadecanoyl-CoA) (EC 1.1.1.35), encoded by k141_12_221 or k141_27_79 or k141_32_162.

Subsystem: Membrane Lipid Metabolism